Generated by homology with MetaCyc database (JunGeng/Microbiota-D3): tRNA charging
Organism: an organism or community that the file does not name
18 reactions and 20 genes.

1. lysinemdashtRNA ligase, EC 6.1.1.6
   ATP + L-lysine + LYS-tRNAs → AMP + Charged-LYS-tRNAs + diphosphate  (system)
   Genes: WP_002574939.1

2. valinemdashtRNA ligase, EC 6.1.1.9
   ATP + L-valine + VAL-tRNAs → AMP + Charged-VAL-tRNAs + diphosphate  (system)
   Genes: WP_002574447.1

3. threoninemdashtRNA ligase, EC 6.1.1.3
   ATP + L-threonine + THR-tRNAs → AMP + Charged-THR-tRNAs + diphosphate  (system)
   Genes: WP_002577030.1

4. glutamatemdashtRNA ligase;glutamyl-tRNAGlu synthetase, EC 6.1.1.17
   ATP + L-glutamate + GLT-tRNAs → AMP + Charged-GLT-tRNAs + diphosphate  (system)
   Genes: WP_002569326.1

5. asparaginemdashtRNA ligase;asparaginyl-tRNA synthetase, EC 6.1.1.22
   L-asparagine + ASN-tRNAs + ATP → AMP + Charged-ASN-tRNAs + diphosphate  (system)
   Genes: WP_002577226.1

6. methioninemdashtRNA ligase, EC 6.1.1.10
   ATP + ALA-tRNAs + L-methionine → AMP + Charged-MET-tRNAs + diphosphate  (system)
   Genes: WP_038280514.1

7. isoleucinemdashtRNA ligase, EC 6.1.1.5
   ATP + L-isoleucine + ILE-tRNAs → AMP + Charged-ILE-tRNAs + diphosphate  (system)
   Genes: WP_002575050.1

8. tryptophanmdashtRNA ligase, EC 6.1.1.2
   ATP + L-tryptophan + TRP-tRNAs → AMP + Charged-TRP-tRNAs + diphosphate  (system)
   Genes: WP_002574553.1

9. glutaminyl-tRNA synthetase;glutaminemdashtRNA ligase, EC 6.1.1.18
   ATP + L-glutamine + GLN-tRNAs → AMP + Charged-GLN-tRNAs + diphosphate  (system)
   Genes: WP_002578165.1

10. aspartyl-tRNAAsp synthetase;aspartatemdashtRNA ligase;aspartyl-tRNA synthetase, EC 6.1.1.12
   ASP-tRNAs + ATP + L-aspartate → AMP + Charged-ASP-tRNAs + diphosphate  (system)
   Genes: WP_002575841.1 or WP_002576831.1

11. methioninemdashtRNA ligase, EC 6.1.1.10
   ATP + ALA-tRNAs + L-methionine → AMP + L-methionyl-tRNA(fMet) + diphosphate  (system)
   Genes: WP_038280514.1

12. alaninemdashtRNA ligase, EC 6.1.1.7
   ALA-tRNAs + ATP + L-alanine → AMP + Charged-ALA-tRNAs + diphosphate  (system)
   Genes: WP_034556492.1

13. phenylalaninemdashtRNA ligase, EC 6.1.1.20
   ATP + L-phenylalanine + PHE-tRNAs → AMP + Charged-PHE-tRNAs + diphosphate  (system)
   Genes: WP_002575007.1 or WP_002575008.1

14. leucinemdashtRNA ligase, EC 6.1.1.4
   ATP + L-leucine + LEU-tRNAs → AMP + Charged-LEU-tRNAs + diphosphate  (system)
   Genes: WP_002564658.1

15. tyrosinemdashtRNA ligase, EC 6.1.1.1
   ATP + L-tyrosine + TYR-tRNAs → AMP + Charged-TYR-tRNAs + diphosphate  (system)
   Genes: WP_002572134.1 or WP_002575229.1

16. L-serine:tRNASer ligase (AMP-forming);seryl-tRNAser synthetase, EC 6.1.1.11
   ATP + L-serine + SER-tRNAs → AMP + Charged-SER-tRNAs + diphosphate  (system)
   Genes: WP_002564520.1

17. cysteinemdashtRNA ligase, EC 6.1.1.16
   ATP + L-cysteine + CYS-tRNAs → AMP + Charged-CYS-tRNAs + diphosphate  (system)
   Genes: WP_002578071.1

18. argininemdashtRNA ligase, EC 6.1.1.19
   L-arginine + ARG-tRNAs + ATP → AMP + Charged-ARG-tRNAs + diphosphate  (system)
   Genes: WP_002574235.1

Genes: WP_002574939.1, WP_002574447.1, WP_002577030.1, WP_002569326.1, WP_002577226.1, WP_038280514.1, WP_002575050.1, WP_002574553.1, WP_002578165.1, WP_002575841.1, WP_002576831.1, WP_034556492.1, WP_002575007.1, WP_002575008.1, WP_002564658.1, WP_002572134.1, WP_002575229.1, WP_002564520.1, WP_002578071.1, WP_002574235.1